Lactobacillus reuteri strain TMW1.656 (Tjmoutinho/Lactobacillus): genome-scale metabolic model of Limosilactobacillus reuteri
File 1598.91.xml in the GitHub repository Tjmoutinho/Lactobacillus.

The model has 1012 reactions, 1082 metabolites and 520 genes. Metabolites by compartment: cytosol 1001, extracellular 81.
The model file names no subsystems; reactions are grouped by the subsystem or pathway that their identifiers have in BiGG, VMH, KEGG or MetaCyc, so a group may be only a fragment of its pathway.

Subsystems (reactions, genes):
- Reactions with no subsystem: 277, 224
- Transport: 89, 69
- Exchange and demand reactions: 82, 0
- Purine metabolism: 58, 48
- Pyrimidine metabolism: 50, 37
- Glycolysis / Gluconeogenesis: 18, 30
- Fatty acid biosynthesis: 18, 5
- Arginine and proline metabolism: 16, 13
- Pentose phosphate pathway: 15, 19
- Galactose metabolism: 14, 11
- Porphyrin and chlorophyll metabolism: 14, 2
- Valine, leucine and isoleucine degradation: 13, 3
- Fatty acid elongation: 13, 2
- Nicotinate and nicotinamide metabolism: 12, 14
- Amino sugar and nucleotide sugar metabolism: 12, 14
- Pantothenate and CoA biosynthesis: 11, 8
- Alanine, aspartate and glutamate metabolism: 11, 14
- Glycine, serine and threonine metabolism: 11, 15
- Folate biosynthesis: 10, 7
- Cysteine and methionine metabolism: 10, 12
- Ubiquinone and other terpenoid-quinone biosynthesis: 10, 6
- Glycerophospholipid metabolism: 9, 6
- One carbon pool by folate: 9, 6
- Terpenoid backbone biosynthesis: 9, 14
- Propanoate metabolism: 8, 10
- Thiamine metabolism: 8, 11
- Peptidoglycan biosynthesis: 7, 6
- Streptomycin biosynthesis: 7, 13
- Pentose and glucuronate interconversions: 7, 10
- Lysine biosynthesis: 7, 6
- Fructose and mannose metabolism: 7, 7
- Pyruvate metabolism: 7, 14
- Naphthalene degradation: 7, 7
- Starch and sucrose metabolism: 6, 5
- Primary bile acid biosynthesis: 6, 3
- Phenylalanine, tyrosine and tryptophan biosynthesis: 6, 6
- Anthocyanin biosynthesis: 6, 1
- Histidine metabolism: 5, 6
- Glutathione metabolism: 4, 6
- Glycerolipid metabolism: 4, 11
- Atrazine degradation: 4, 3
- Geraniol degradation: 4, 2
- Retinol metabolism: 4, 7
- Phenylalanine metabolism: 3, 4
- alpha-Linolenic acid metabolism: 3, 1
- Fatty Acid Degradation: 3, 8
- Butanoate metabolism: 3, 2
- Drug metabolism - cytochrome P450: 3, 6
- Tryptophan metabolism: 3, 2
- D-Glutamine and D-glutamate metabolism: 3, 3
- Sphingolipid metabolism: 2, 2
- Limonene and pinene degradation: 2, 1
- Methane metabolism: 2, 3
- Citrate cycle (TCA cycle): 2, 2
- Vitamin B6 metabolism: 2, 1
- Ascorbate and aldarate metabolism: 2, 5
- Taurine and hypotaurine metabolism: 2, 2
- Inositol phosphate metabolism: 2, 1
- Steroid biosynthesis: 2, 1
- Riboflavin metabolism: 2, 1
- Carbon fixation in photosynthetic organisms: 2, 2
- Ether lipid metabolism: 2, 1
- superpathway of chorismate metabolism: 2, 1
- Polycyclic aromatic hydrocarbon degradation: 2, 1
- Lysine degradation: 2, 2
- Chloroalkane and chloroalkene degradation: 2, 6
- beta-Alanine metabolism: 2, 2
- D-Alanine metabolism: 2, 2
- Carotenoid biosynthesis: 2, 2
- Glycosphingolipid biosynthesis - ganglio series: 2, 4
- Zeatin biosynthesis: 2, 1
- Drug metabolism - other enzymes: 2, 2
- Benzoate degradation: 1, 1
- S-adenosyl-L-methionine cycle I: 1, 1
- (aminomethyl)phosphonate degradation: 1, 1
- Phosphonate and phosphinate metabolism: 1, 1
- pyruvate fermentation to opines: 1, 1
- L-proline biosynthesis II (from arginine): 1, 1
- fructan biosynthesis: 1, 2
- glycerol degradation I: 1, 1
- citrate lyase activation: 1, 1
- Clavulanic acid biosynthesis: 1, 2
- Aminobenzoate degradation: 1, 1
- acetyl-CoA fermentation to butanoate II: 1, 1
- Synthesis and degradation of ketone bodies: 1, 1
- 1,3-propanediol biosynthesis (engineered): 1, 1
- Lipoic acid metabolism: 1, 1
- succinoglycan biosynthesis: 1, 2
- Flavone and flavonol biosynthesis: 1, 1
- rubber biosynthesis: 1, 1
- Nitrogen metabolism: 1, 1
- Glyoxylate and dicarboxylate metabolism: 1, 1
- sophoraflavanone G biosynthesis: 1, 1
- heterolactic fermentation: 1, 1
- ATP biosynthesis: 1, 4
- Lipopolysaccharide biosynthesis: 1, 1
- superpathway of methylglyoxal degradation: 1, 4
- aerobic respiration I (cytochrome c): 1, 1
- dibenzothiophene desulfurization: 1, 1
- lactose degradation II: 1, 2
- Toluene degradation: 1, 1
- Cyanoamino acid metabolism: 1, 1
- Metabolism of xenobiotics by cytochrome P450: 1, 6
- L-lysine biosynthesis V: 1, 1
- Sesquiterpenoid and triterpenoid biosynthesis: 1, 1
- Styrene degradation: 1, 1
- C5-Branched dibasic acid metabolism: 1, 2
- Tyrosine metabolism: 1, 6
- sedoheptulose bisphosphate bypass: 1, 2
- pentose phosphate pathway (oxidative branch) I: 1, 1
- 2'-deoxymugineic acid phytosiderophore biosynthesis: 1, 1
- superpathway of pentose and pentitol degradation: 1, 1
- poly(ribitol phosphate) wall teichoic acid biosynthesis I (B. subtilis): 1, 0
- enterobacterial common antigen biosynthesis: 1, 0

Biomass reaction GramPositiveBiomass auto biomass: 41.2914 ATP + 0.00793966 NAD + 0.00793966 NADP + 0.00793966 CoA + 0.00793966 FAD + 0.00793966 Pyridoxal phosphate + 0.00793966 S-Adenosyl-L-methionine + 0.261005 L-Glutamate + 0.00793966 Heme + 0.00793966 Mn2+ + 0.409331 Glycine + 0.00793966 Zn2+ + 0.267561 L-Alanine + 0.0424026 GTP + 0.323695 L-Lysine + 0.148326 L-Aspartate + 0.00793966 GSH + 0.00793966 Sulfate + 0.193398 L-Arginine + 0.0261242 CTP + 0.261005 L-Glutamine + 0.216753 L-Serine + 0.00793966 TPP + 0.00793966 Cu2+ + 0.113498 L-Methionine + 0.0282247 UTP + 0.00793966 Ca2+ + 0.0544956 L-Tryptophan + 0.176189 L-Phenylalanine + 41.257 H+ + 0.11104 L-Tyrosine + 0.056954 L-Cysteine + 0.00793966 Tetrahydrofolate + 0.00793966 Cl- + 0.34746 L-Leucine + 0.0165318 dATP + 0.00793966 Putrescine + 0.0819482 L-Histidine + 0.161028 L-Proline + 0.148326 L-Asparagine + 0.00793966 Co2+ + 0.307716 L-Valine + 0.186842 L-Threonine + 0.00793966 Calomide + 0.00793966 10-Formyltetrahydrofolate + 0.00793966 K+ + 0.00793966 Riboflavin + 0.0103448 dGTP + 0.00793966 Mg + 0.00793966 Spermidine + 0.270429 L-Isoleucine + 0.00793966 5-Methyltetrahydrofolate + 0.0103448 dCTP + 0.0165318 TTP + 0.00793966 Siroheme + 0.00180606 Bactoprenyl diphosphate + 0.00793966 Fe2+ + 0.00793966 fe3 + 0.00180606 tcam + 0.00793966 ACP + 0.00793966 2-Demethylmenaquinone 8 + 0.00793966 Menaquinone 8 + 0.00858713 phosphatidylethanolamine dioctadecanoyl + 0.00858713 Phosphatidylglycerol dioctadecanoyl + 0.00793966 Ubiquinone-8 + 0.00180606 Peptidoglycan polymer (n subunits) + 0.00180606 glycerol teichoic acid (n=45), linked, unsubstituted + 0.00180606 glycerol teichoic acid (n=45), linked, D-ala substituted + 0.00180606 glycerol teichoic acid (n=45), linked, glucose substituted + 0.00858713 Diisoheptadecanoylphosphatidylethanolamine + 0.00858713 Dianteisoheptadecanoylphosphatidylethanolamine + 0.00858713 Diisoheptadecanoylphosphatidylglycerol + 0.00858713 Dianteisoheptadecanoylphosphatidylglycerol + 0.00180606 Stearoyllipoteichoic acid (n=24), linked, unsubstituted + 0.00180606 Isoheptadecanoyllipoteichoic acid (n=24), linked, unsubstituted + 0.00180606 Anteisoheptadecanoyllipoteichoic acid (n=24), linked, unsubstituted + 0.00180606 Stearoyllipoteichoic acid (n=24), linked, glucose substituted + 0.00180606 Isoheptadecanoyllipoteichoic acid (n=24), linked, glucose substituted + 0.00180606 Anteisoheptadecanoyllipoteichoic acid (n=24), linked, glucose substituted + 0.00180606 Stearoyllipoteichoic acid (n=24), linked, N-acetyl-D-glucosamine + 0.00180606 Isoheptadecanoyllipoteichoic acid (n=24), linked, N-acetyl-D-glucosamine + 0.00180606 Anteisoheptadecanoyllipoteichoic acid (n=24), linked, N-acetyl-D-glucosamine + 0.00180606 Stearoyllipoteichoic acid (n=24), linked, D-alanine substituted + 0.00180606 Isoheptadecanoyllipoteichoic acid (n=24), linked, D-alanine substituted + 0.00180606 Anteisoheptadecanoyllipoteichoic acid (n=24), linked, D-alanine substituted + 0.00858713 Stearoylcardiolipin (B. subtilis) + 0.00858713 Isoheptadecanoylcardiolipin (B. subtilis) + 0.00858713 Anteisoheptadecanoylcardiolipin (B. subtilis) + Protein biosynthesis + DNA replication + RNA transcription => 45.354 H2O + 41.257 ADP + 41.2491 Phosphate + 0.184899 PPi + 0.00793966 Dimethylbenzimidazole + 0.00793966 Cobinamide + Biomass + 0.00793966 apo-ACP + 0.00722423 Peptidoglycan polymer (n-1 subunits)